A KEGG organism pathway
Organism: Clostridium acetobutylicum DSM 1731 (Prokaryotes > Bacteria > Clostridia > Clostridium)
Genes are placed on KEGG's reference pathway by orthology. The organism may not use every step.

Reaction sequence 1:
1. D-Fructose 6-phosphate <=> D-Mannose 6-phosphate. D-Mannose 6-phosphate <=> D-Fructose 6-phosphate (R00772, EC 5.3.1.8). Catalysed by mannose-6-phosphate isomerase: pmi (SMB_G2954).
2. D-Mannose 6-phosphate <=> D-Mannose 1-phosphate (R01818, EC 5.4.2.8). Catalysed by mannose-1-phosphate guanylyltransferase / phosphomannomutase: mpg1 (SMB_G3017).
3. D-Mannose 1-phosphate => GDP-mannose. GTP + D-Mannose 1-phosphate <=> Diphosphate + GDP-mannose (R00885, EC 2.7.7.13). Catalysed by mannose-1-phosphate guanylyltransferase: SMB_G3004, manC2 (SMB_G3094), manC2 (SMB_G3108); mannose-1-phosphate guanylyltransferase / phosphomannomutase: mpg1.

Reaction sequence 2:
1. GDP-mannose => GDP-4-dehydro-6-deoxy-D-mannose. GDP-mannose <=> GDP-4-dehydro-6-deoxy-D-mannose + H2O (R00888, EC 4.2.1.47). Catalysed by GDPmannose 4,6-dehydratase: rfbD (SMB_G2213).
2. GDP-4-dehydro-6-deoxy-D-mannose => GDP-L-fucose. GDP-L-fucose + NADP+ <=> GDP-4-dehydro-6-deoxy-D-mannose + NADPH + H+ (R05692, EC 1.1.1.271). Catalysed by GDP-L-fucose synthase: fcl (SMB_G2212).

Further reactions:
D-Fructose => D-Fructose 6-phosphate. ATP + D-Fructose <=> ADP + D-Fructose 6-phosphate (R00760, EC 2.7.1.4). Catalysed by fructokinase: ydjE (SMB_G0433), SMB_G1548.
D-Fructose 6-phosphate => D-Fructose 1,6-bisphosphate. ATP + D-Fructose 6-phosphate <=> ADP + D-Fructose 1,6-bisphosphate (R00756, EC 2.7.1.11). Catalysed by 6-phosphofructokinase 1: pfkA (SMB_G0527).
D-Fructose 1,6-bisphosphate => D-Fructose 6-phosphate. D-Fructose 1,6-bisphosphate + H2O <=> D-Fructose 6-phosphate + Orthophosphate (R00762, EC 3.1.3.11). Catalysed by fructose-1,6-bisphosphatase II: glpX (SMB_G1106); fructose-1,6-bisphosphatase III: fbp (SMB_G1597).
D-Fructose 1,6-bisphosphate <=> D-Glyceraldehyde 3-phosphate. D-Fructose 1,6-bisphosphate <=> Glycerone phosphate + D-Glyceraldehyde 3-phosphate (R01068, EC 4.1.2.13). Catalysed by fructose-bisphosphate aldolase, class I: alf (SMB_P063); fructose-bisphosphate aldolase, class II: fba (SMB_G0843).
D-Glyceraldehyde 3-phosphate <=> Glycerone phosphate (R01015, EC 5.3.1.1). Catalysed by triosephosphate isomerase (TIM): tpiA (SMB_G0725).
D-Fructose 1-phosphate <=> Glycerone phosphate + D-Glyceraldehyde (R02568, EC 4.1.2.13). Catalysed by fructose-bisphosphate aldolase, class I: alf; fructose-bisphosphate aldolase, class II: fba.
D-Fructose 1-phosphate => D-Fructose 1,6-bisphosphate. ATP + D-Fructose 1-phosphate <=> ADP + D-Fructose 1,6-bisphosphate (R13203, EC 2.7.1.56). Catalysed by 1-phosphofructokinase: fruK (SMB_G0237).
D-Fructose => D-Fructose 1-phosphate. Protein N(pi)-phospho-L-histidine + D-Fructose <=> Protein histidine + D-Fructose 1-phosphate (R03232, EC 2.7.1.202). Catalysed by fructose PTS system EIIBC or EIIC component: SMB_G0239.
D-Mannose => D-Mannose 6-phosphate. Protein N(pi)-phospho-L-histidine + D-Mannose <=> Protein histidine + D-Mannose 6-phosphate (R02630, EC 2.7.1.191). Catalysed by mannose PTS system EIIAB component: ptna (SMB_P065); mannose PTS system EIIC component: manY_levF (SMB_P066); mannose PTS system EIID component: ptnd (SMB_P067).
1,4-beta-D-Mannan => D-Mannose. 1,4-beta-D-Mannan + (n-1) H2O <=> n D-Mannose (R01332, EC 3.2.1.78). Catalysed by mannan endo-1,4-beta-mannosidase: manB (SMB_G0340).
Fructan => D-Fructose. Fructan(n+1) + H2O <=> D-Fructose + Fructan(n) (R00879, EC 3.2.1.80). Catalysed by fructan beta-fructosidase: sacC (SMB_G1487).
D-Allose 6-phosphate <=> D-Allulose 6-phosphate (R09030, EC 5.3.1.6). Catalysed by ribose 5-phosphate isomerase B: SMB_G0742, rpiB (SMB_G2916).
D-Mannitol 1-phosphate <=> D-Fructose 6-phosphate. D-Mannitol 1-phosphate + NAD+ <=> D-Fructose 6-phosphate + NADH + H+ (R00758, EC 1.1.1.17). Catalysed by mannitol-1-phosphate 5-dehydrogenase: mtlD (SMB_G0159).
Mannitol => D-Mannitol 1-phosphate. Protein N(pi)-phospho-L-histidine + Mannitol <=> Protein histidine + D-Mannitol 1-phosphate (R02704, EC 2.7.1.197). Catalysed by mannitol PTS system EIIA component: mltF (SMB_G0158); mannitol PTS system EIICBA or EIICB component: mtlA (SMB_G0156).

This pathway is Fructose and mannose metabolism - Clostridium acetobutylicum DSM 1731.
KEGG pathway cae00051
Class: Metabolism > Carbohydrate metabolism

Modules complete in this genome:
GDP-L-Fuc biosynthesis, GDP-Man => GDP-L-Fuc (M01016)
GDP-Man biosynthesis, Fru-6P => GDP-Man (M01000)
